PWY-8440 in an organism or community that the file does not name
Subsystem of C_beijerinckii_791 (DriesClose/Validation-PaRMMoSaHN), a genome-scale metabolic model of an organism or community that the file does not name. It holds 16 reactions and 10 genes.

1. Adenosine:phosphate alpha-D-ribosyltransferase, EC 2.4.2.1
   Phosphate + Adenosine <-> Adenine + Ribose 1-phosphate  (cytosol)
   Genes: HFBJIN_09265 or HFBJIN_16220 or HFBJIN_21045
   KEGG R01561; MetaNetX MNXR103343

2. Deoxyadenosine:orthophosphate ribosyltransferase, EC 2.4.2.1
   Phosphate + Deoxyadenosine <-> Adenine + deoxyribose-1-phosphate  (cytosol)
   Genes: HFBJIN_09265 or HFBJIN_16220 or HFBJIN_21045
   KEGG R02557; MetaNetX MNXR103344

3. Deoxyguanosine:orthophosphate ribosyltransferase, EC 2.4.2.1
   Phosphate + Deoxyguanosine <-> Guanine + deoxyribose-1-phosphate  (cytosol)
   Genes: HFBJIN_09265 or HFBJIN_16220 or HFBJIN_21045
   KEGG R01969; MetaNetX MNXR103346

4. guanosine:phosphate alpha-D-ribosyltransferase, EC 2.4.2.1
   Phosphate + Guanosine <-> Ribose 1-phosphate + Guanine  (cytosol)
   Genes: HFBJIN_09265 or HFBJIN_16220 or HFBJIN_21045
   KEGG R02147; MetaNetX MNXR103345

5. inosine:phosphate alpha-D-ribosyltransferase, EC 2.4.2.1
   Phosphate + Inosine <-> Ribose 1-phosphate + HYXN  (cytosol)
   Genes: HFBJIN_09265 or HFBJIN_16220 or HFBJIN_21045
   KEGG R01863; MetaNetX MNXR103347

6. Deoxyinosine:orthophosphate ribosyltransferase, EC 2.4.2.1
   Phosphate + Deoxyinosine <-> HYXN + deoxyribose-1-phosphate  (cytosol)
   Genes: HFBJIN_09265 or HFBJIN_16220 or HFBJIN_21045
   KEGG R02748; MetaNetX MNXR103348

7. deoxyuridine:orthophosphate 2-deoxy-D-ribosyltransferase, EC 2.4.2.1
   Phosphate + Deoxyuridine <-> Uracil + deoxyribose-1-phosphate  (cytosol)
   Genes: HFBJIN_09265 or HFBJIN_16220 or HFBJIN_21045
   KEGG R02484; MetaNetX MNXR97818

8. purine-nucleoside:phosphate ribosyltransferase, EC 2.4.2.1
   Phosphate + Nebularine <-> Ribose 1-phosphate + Purine  (cytosol)
   Genes: HFBJIN_09265 or HFBJIN_16220 or HFBJIN_21045
   KEGG R08368; MetaNetX MNXR103350

9. 1,2-Ethanediol:NAD+ oxidoreductase, EC 1.1.1.77
   NAD + 1,2-Ethanediol <-> H+ + NADH + Glycolaldehyde  (cytosol)
   Genes: HFBJIN_01535 or HFBJIN_08875 or HFBJIN_10030 or HFBJIN_11365 or HFBJIN_22385 or HFBJIN_23140
   KEGG R01781; MetaNetX MNXR107167

10. Propane-1,2-diol:NAD+ oxidoreductase, EC 1.1.1.77
   NAD + 1,2-Propanediol <-> H+ + NADH + L-Lactaldehyde  (cytosol)
   Genes: HFBJIN_01535 or HFBJIN_08875 or HFBJIN_10030 or HFBJIN_11365 or HFBJIN_22385 or HFBJIN_23140
   KEGG R02257; MetaNetX MNXR107413

11. L-Fuculose-1-phosphate lactaldehyde-lyase, EC 4.1.2.17
   L-Fuculose1-phosphate <-> Glycerone-phosphate + L-Lactaldehyde  (cytosol)
   Genes: HFBJIN_17065
   KEGG R02262; MetaNetX MNXR99470

12. (S)-Propane-1,2-diol:NAD+ oxidoreductase, EC 1.1.1.77
   NAD + (2S)-propane-1,2-diol <-> H+ + NADH + L-Lactaldehyde  (cytosol)
   Genes: HFBJIN_01535 or HFBJIN_08875 or HFBJIN_10030 or HFBJIN_11365 or HFBJIN_22385 or HFBJIN_23140

13. N-Ribosylnicotinamide:orthophosphate ribosyltransferase, EC 2.4.2.1
   Phosphate + N-Ribosylnicotinamide -> H+ + Ribose 1-phosphate + Nicotinamide  (cytosol)
   Genes: HFBJIN_09265 or HFBJIN_16220 or HFBJIN_21045
   KEGG R02294; MetaNetX MNXR103048

14. Nicotinate D-ribonucleoside:orthophosphate ribosyltransferase, EC 2.4.2.1
   Phosphate + Nicotinate D-ribonucleoside -> H+ + Ribose 1-phosphate + Niacin  (cytosol)
   Genes: HFBJIN_09265 or HFBJIN_16220 or HFBJIN_21045
   KEGG R02295; MetaNetX MNXR102011

15. Xanthosine:orthophosphate ribosyltransferase, EC 2.4.2.1
   Phosphate + Xanthosine -> Ribose 1-phosphate + XAN  (cytosol)
   Genes: HFBJIN_09265 or HFBJIN_16220 or HFBJIN_21045
   KEGG R02297; MetaNetX MNXR103349

16. (R)-Propane-1,2-diol:NAD+ oxidoreductase, EC 1.1.1.77
   NAD + (R)-1,2-Propanediol <-> H+ + NADH + D-Lactaldehyde  (cytosol)
   Genes: HFBJIN_01535 or HFBJIN_08875 or HFBJIN_10030 or HFBJIN_11365 or HFBJIN_22385 or HFBJIN_23140
   KEGG R03080; MetaNetX MNXR95713

Genes: HFBJIN_09265, HFBJIN_16220, HFBJIN_21045, HFBJIN_01535, HFBJIN_08875, HFBJIN_10030, HFBJIN_11365, HFBJIN_22385, HFBJIN_23140, HFBJIN_17065